bin_207 (David-Lee86/min-com-choc): tetrapyrrole biosynthesis II (from glycine)
Organism: an organism or community that the file does not name
4 reactions and 5 genes.

1. Succinyl-CoA:glycine C-succinyl-transferase(decarboxylating)
   H+ + glycine + succinyl-CoA -> CO2 + CoA + 5-aminolevulinate  (cytosol)
   Genes: (bin_207_contig6_59980_60456_+) or (bin_207_contig6_60404_61198_+)

2. 5-Aminolevulinate hydro-lyase(adding 5-aminolevulinate and
   2 5-aminolevulinate -> H+ + 2 H2O + porphobilinogen  (cytosol)
   Genes: bin_207_contig10_306207_307136_+

3. Porphobilinogen ammonia-lyase (polymerizing)
   4 porphobilinogen + H2O -> preuroporphyrinogen + 4 ammonium  (cytosol)
   Genes: (bin_207_contig6_337581_338672_+) or (bin_207_contig6_336922_337446_+)

4. Hydroxymethylbilane hydro-lyase(cyclizing)
   preuroporphyrinogen -> uroporphyrinogen-III + H2O  (cytosol)
   Genes: bin_207_contig6_337581_338672_+